One subsystem of akk_GCF_018847015.1 (Zhangjyfree/fast-mic-manuscript), a genome-scale metabolic model of an organism or community that the file does not name: 5 reactions and 6 genes.

- H2O + 2 ATP + L-Glutamine + H2CO3 → Phosphate + 2 H+ + 2 ADP + Carbamoylphosphate + L-Glutamate in the cytosol. hydrogen-carbonate:L-glutamine amido-ligase (ADP-forming, carbamate-phosphorylating) (EC 6.3.5.5), encoded by NZ_CP072018_1_1302 and (NZ_CP072018_1_1303 or NZ_CP072018_1_701).
- 2-Oxoglutarate + N2-Succinyl-L-ornithine ⇌ L-Glutamate + N-Succinyl-L-glutamate 5-semialdehyde in the cytosol. N2-succinyl-L-ornithine:2-oxoglutarate 5-aminotransferase (EC 2.6.1.81), encoded by NZ_CP072018_1_914.
- ATP + L-Aspartate + Citrulline → PPi + 2 H+ + AMP + L-Argininosuccinate in the cytosol. L-Citrulline:L-aspartate ligase (AMP-forming) (EC 6.3.4.5), encoded by NZ_CP072018_1_646.
- L-Argininosuccinate ⇌ Fumarate + L-Arginine in the cytosol. 2-(Nomega-L-arginino)succinate arginine-lyase (fumarate-forming) (EC 4.3.2.1), encoded by NZ_CP072018_1_957.
- NH3 + 2 ATP + H2CO3 → Phosphate + 2 H+ + 2 ADP + Carbamoylphosphate in the cytosol. rxn07456 (EC 6.3.5.5), encoded by NZ_CP072018_1_1302 and (NZ_CP072018_1_1303 or NZ_CP072018_1_701).

Subsystem: ARGSYN-SUCC-PWY